Biosynthesis of cofactors - Parasaccharibacter sp. TMW 2.1888
KEGG pathway parz01240
Organism: Parasaccharibacter sp. TMW 2.1888 (Prokaryotes > Bacteria > Alphaproteobacteria > Parasaccharibacter)
Projected from a reference pathway through KEGG orthologs, so not all of it need apply to this organism.
Class: Pathway map

Pimeloyl-ACP biosynthesis, BioC-BioH pathway, malonyl-ACP => pimeloyl-ACP (module M00572, complete in this genome):
1. Malonyl-[acyl-carrier protein] => Malonyl-[acp] methyl ester. Reaction R09543. No gene is listed for this step.
2. Malonyl-[acp] methyl ester => 3-Ketoglutaryl-[acp] methyl ester. Malonyl-[acp] methyl ester + Malonyl-[acyl-carrier protein] <=> 3-Ketoglutaryl-[acp] methyl ester + CO2 + Acyl-carrier protein (R10115, EC 2.3.1.179, 2.3.1.41). Catalysed by 3-oxoacyl-[acyl-carrier-protein] synthase I: DTQ13_05175; 3-oxoacyl-[acyl-carrier-protein] synthase II: fabF (DTQ13_00125).
3. 3-Ketoglutaryl-[acp] methyl ester => 3-Hydroxyglutaryl-[acp] methyl ester. 3-Ketoglutaryl-[acp] methyl ester + NADPH + H+ <=> 3-Hydroxyglutaryl-[acp] methyl ester + NADP+ (R10116, EC 1.1.1.100). Catalysed by 3-oxoacyl-[acyl-carrier protein] reductase: fabG (DTQ13_00135), DTQ13_07855.
4. 3-Hydroxyglutaryl-[acp] methyl ester => Enoylglutaryl-[acp] methyl ester. 3-Hydroxyglutaryl-[acp] methyl ester <=> Enoylglutaryl-[acp] methyl ester + H2O (R10117, EC 4.2.1.59). Catalysed by 3-hydroxyacyl-[acyl-carrier-protein] dehydratase: fabZ (DTQ13_07505).
5. Enoylglutaryl-[acp] methyl ester => Glutaryl-[acp] methyl ester. Enoylglutaryl-[acp] methyl ester + NADPH + H+ <=> Glutaryl-[acp] methyl ester + NADP+ (R10118, EC 1.3.1.10). Catalysed by enoyl-[acyl-carrier protein] reductase I: DTQ13_00340.
6. Glutaryl-[acp] methyl ester => 3-Ketopimeloyl-[acp] methyl ester. Glutaryl-[acp] methyl ester + Malonyl-[acyl-carrier protein] <=> 3-Ketopimeloyl-[acp] methyl ester + CO2 + Acyl-carrier protein (R10119, EC 2.3.1.179, 2.3.1.41). Catalysed by 3-oxoacyl-[acyl-carrier-protein] synthase I: DTQ13_05175; 3-oxoacyl-[acyl-carrier-protein] synthase II: fabF.
7. 3-Ketopimeloyl-[acp] methyl ester => 3-Hydroxypimeloyl-[acp] methyl ester. 3-Ketopimeloyl-[acp] methyl ester + NADPH + H+ <=> 3-Hydroxypimeloyl-[acp] methyl ester + NADP+ (R10120, EC 1.1.1.100). Catalysed by 3-oxoacyl-[acyl-carrier protein] reductase: fabG, DTQ13_07855.
8. 3-Hydroxypimeloyl-[acp] methyl ester => Enoylpimeloyl-[acp] methyl ester. 3-Hydroxypimeloyl-[acp] methyl ester <=> Enoylpimeloyl-[acp] methyl ester + H2O (R10121, EC 4.2.1.59). Catalysed by 3-hydroxyacyl-[acyl-carrier-protein] dehydratase: fabZ.
9. Enoylpimeloyl-[acp] methyl ester => Pimeloyl-[acyl-carrier protein] methyl ester. Enoylpimeloyl-[acp] methyl ester + NADPH + H+ <=> Pimeloyl-[acyl-carrier protein] methyl ester + NADP+ (R10122, EC 1.3.1.10). Catalysed by enoyl-[acyl-carrier protein] reductase I: DTQ13_00340.
10. Pimeloyl-[acyl-carrier protein] methyl ester => Pimeloyl-[acyl-carrier protein]. Pimeloyl-[acyl-carrier protein] methyl ester + H2O <=> Pimeloyl-[acyl-carrier protein] + Methanol (R09725, EC 3.1.1.85). Catalysed by pimeloyl-[acyl-carrier protein] methyl ester esterase: DTQ13_04675.

Pyrimidine ribonucleotide biosynthesis, UMP => UDP/UTP,CDP/CTP (module M00052, complete in this genome):
1. UMP <=> UDP. ATP + UMP <=> ADP + UDP (R00158, EC 2.7.4.22). Catalysed by uridylate kinase: DTQ13_07460.
2. UDP <=> UTP. ATP + UDP <=> ADP + UTP (R00156, EC 2.7.4.6). Catalysed by nucleoside-diphosphate kinase: DTQ13_07960.
3. UTP => CTP. ATP + UTP + Ammonia <=> ADP + Orthophosphate + CTP (R00571, EC 6.3.4.2). Catalysed by CTP synthase: DTQ13_08280. Alternatively: ATP + UTP + L-Glutamine + H2O <=> ADP + Orthophosphate + CTP + L-Glutamate (R00573, EC 6.3.4.2). Catalysed by CTP synthase: DTQ13_08280.
4. CTP <=> CDP. ATP + CDP <=> ADP + CTP (R00570, EC 2.7.4.6). Catalysed by nucleoside-diphosphate kinase: DTQ13_07960.

Biotin biosynthesis, pimeloyl-ACP/CoA => biotin (module M00123, complete in this genome):
1. Pimeloyl-[acyl-carrier protein] => 8-Amino-7-oxononanoate. Pimeloyl-[acyl-carrier protein] + L-Alanine <=> 8-Amino-7-oxononanoate + Acyl-carrier protein + CO2 (R10124, EC 2.3.1.47). Catalysed by 8-amino-7-oxononanoate synthase: DTQ13_04680.
2. New starting compound: Pimeloyl-CoA => 8-Amino-7-oxononanoate. Pimeloyl-CoA + L-Alanine <=> 8-Amino-7-oxononanoate + CoA + CO2 (R03210, EC 2.3.1.47). Catalysed by 8-amino-7-oxononanoate synthase: DTQ13_04680.
3. 8-Amino-7-oxononanoate => 7,8-Diaminononanoate. S-Adenosyl-L-methionine + 8-Amino-7-oxononanoate <=> S-Adenosyl-4-methylthio-2-oxobutanoate + 7,8-Diaminononanoate (R03231, EC 2.6.1.62). Catalysed by adenosylmethionine---8-amino-7-oxononanoate aminotransferase: DTQ13_04685.
4. 7,8-Diaminononanoate => Dethiobiotin. ATP + 7,8-Diaminononanoate + CO2 <=> ADP + Orthophosphate + Dethiobiotin (R03182, EC 6.3.3.3). Catalysed by dethiobiotin synthetase: DTQ13_04670.
5. Dethiobiotin => Biotin. Dethiobiotin + Sulfur donor + 2 S-Adenosyl-L-methionine + 2 e- + 2 H+ <=> Biotin + 2 L-Methionine + 2 5'-Deoxyadenosine (R01078, EC 2.8.1.6). Catalysed by biotin synthase: bioB (DTQ13_00160).

Adenine ribonucleotide biosynthesis, IMP => ADP,ATP (module M00049, complete in this genome):
1. IMP => N6-(1,2-Dicarboxyethyl)-AMP. GTP + IMP + L-Aspartate <=> GDP + Orthophosphate + N6-(1,2-Dicarboxyethyl)-AMP (R01135, EC 6.3.4.4). Catalysed by adenylosuccinate synthase: DTQ13_03325.
2. N6-(1,2-Dicarboxyethyl)-AMP => AMP. N6-(1,2-Dicarboxyethyl)-AMP <=> Fumarate + AMP (R01083, EC 4.3.2.2). Catalysed by adenylosuccinate lyase: DTQ13_08365.
3. AMP => ADP. ATP + AMP <=> 2 ADP (R00127, EC 2.7.4.3). Catalysed by adenylate kinase: DTQ13_01925.
4. ADP => ATP. ATP + NDP <=> ADP + Nucleoside triphosphate (R00331, EC 2.7.4.6). Catalysed by nucleoside-diphosphate kinase: DTQ13_07960.

Lipoic acid biosynthesis, plants and bacteria, octanoyl-ACP => dihydrolipoyl-E2/H (module M00881, complete in this genome):
1. Octanoyl-[acp] => [Lipoyl-carrier protein E2]-N6-octanoyl-L-lysine. Octanoyl-[acp] + Lipoyl-carrier protein E2 <=> [Lipoyl-carrier protein E2]-N6-octanoyl-L-lysine + Acyl-carrier protein (R12427, EC 2.3.1.181). Catalysed by lipoyl(octanoyl) transferase: DTQ13_00630.
2. [Lipoyl-carrier protein E2]-N6-octanoyl-L-lysine => Enzyme N6-(dihydrolipoyl)lysine. [Lipoyl-carrier protein E2]-N6-octanoyl-L-lysine + [Fe-S] cluster scaffold protein carrying a [4Fe-4S]2+ cluster + 2 S-Adenosyl-L-methionine + 2 Reduced [2Fe-2S] ferredoxin + 8 H+ <=> Enzyme N6-(dihydrolipoyl)lysine + [Fe-S] cluster scaffold protein + 2 Hydrogen sulfide + 4 Fe2+ + 2 L-Methionine + 2 5'-Deoxyadenosine + 2 Oxidized [2Fe-2S] ferredoxin (R12423, EC 2.8.1.8). Catalysed by lipoyl synthase: lipA (DTQ13_08340).
3. From the substrate of step 1: Octanoyl-[acp] => [Glycine cleavage system H]-N6-octanoyl-L-lysine. Octanoyl-[acp] + Glycine cleavage system H <=> [Glycine cleavage system H]-N6-octanoyl-L-lysine + Acyl-carrier protein (R12428, EC 2.3.1.181). Catalysed by lipoyl(octanoyl) transferase: DTQ13_00630.
4. [Glycine cleavage system H]-N6-octanoyl-L-lysine => Dihydrolipoylprotein. [Glycine cleavage system H]-N6-octanoyl-L-lysine + [Fe-S] cluster scaffold protein carrying a [4Fe-4S]2+ cluster + 2 S-Adenosyl-L-methionine + 2 Reduced [2Fe-2S] ferredoxin + 8 H+ <=> Dihydrolipoylprotein + [Fe-S] cluster scaffold protein + 2 Hydrogen sulfide + 4 Fe2+ + 2 L-Methionine + 2 5'-Deoxyadenosine + 2 Oxidized [2Fe-2S] ferredoxin (R12424, EC 2.8.1.8). Catalysed by lipoyl synthase: lipA.

Glutathione biosynthesis, glutamate => glutathione (module M00118, complete in this genome):
1. L-Glutamate => gamma-L-Glutamyl-L-cysteine. ATP + L-Glutamate + L-Cysteine <=> ADP + Orthophosphate + gamma-L-Glutamyl-L-cysteine (R00894, EC 6.3.2.2). Catalysed by glutamate---cysteine ligase: DTQ13_00380.
2. gamma-L-Glutamyl-L-cysteine => Glutathione. ATP + gamma-L-Glutamyl-L-cysteine + Glycine <=> ADP + Orthophosphate + Glutathione (R00497, EC 6.3.2.3). Catalysed by glutathione synthase: DTQ13_07690.

Heme biosynthesis, plants and bacteria, glutamate => heme (module M00121, partly present):
1. L-Glutamate => L-Glutamyl-tRNA(Glu). tRNA(Glu) + L-Glutamate + ATP <=> L-Glutamyl-tRNA(Glu) + Diphosphate + AMP (R05578, EC 6.1.1.17). Catalysed by glutamyl-tRNA synthetase: DTQ13_06320, DTQ13_07280.
2. L-Glutamyl-tRNA(Glu) => (S)-4-Amino-5-oxopentanoate. Reaction R04109. No gene is listed for this step.
3. (S)-4-Amino-5-oxopentanoate => 5-Aminolevulinate. Reaction R02272. No gene is listed for this step.
4. 5-Aminolevulinate => Porphobilinogen. 2 5-Aminolevulinate <=> Porphobilinogen + 2 H2O (R00036, EC 4.2.1.24). Catalysed by porphobilinogen synthase: DTQ13_08415.
5. Porphobilinogen => Hydroxymethylbilane. 4 Porphobilinogen + H2O <=> Hydroxymethylbilane + 4 Ammonia (R00084, EC 2.5.1.61). Catalysed by hydroxymethylbilane synthase: DTQ13_07790.
6. Hydroxymethylbilane => Uroporphyrinogen III. Hydroxymethylbilane <=> Uroporphyrinogen III + H2O (R03165, EC 4.2.1.75). Catalysed by uroporphyrinogen-III synthase: DTQ13_07795.
7. Uroporphyrinogen III => Coproporphyrinogen III. Uroporphyrinogen III <=> Coproporphyrinogen III + 4 CO2 (R03197, EC 4.1.1.37). Catalysed by uroporphyrinogen decarboxylase: DTQ13_04155.
8. Coproporphyrinogen III => Protoporphyrinogen IX. Coproporphyrinogen III + Oxygen <=> Protoporphyrinogen IX + 2 CO2 + 2 H2O (R03220, EC 1.3.3.3). Catalysed by coproporphyrinogen III oxidase: DTQ13_07845. Alternatively: Coproporphyrinogen III + 2 S-Adenosyl-L-methionine <=> Protoporphyrinogen IX + 2 CO2 + 2 L-Methionine + 2 5'-Deoxyadenosine (R06895, EC 1.3.98.3). Catalysed by oxygen-independent coproporphyrinogen III oxidase: hemN (DTQ13_08205).
9. Protoporphyrinogen IX => Protoporphyrin. Protoporphyrinogen IX + 3 Acceptor <=> Protoporphyrin + 3 Reduced acceptor (R12605, EC 1.3.99.-). Catalysed by protoporphyrinogen IX oxidase: hemJ (DTQ13_04145).
10. Protoporphyrin => Heme. Protoporphyrin + Fe2+ <=> Heme + 2 H+ (R00310, EC 4.98.1.1). Catalysed by protoporphyrin/coproporphyrin ferrochelatase: DTQ13_05590.

Riboflavin biosynthesis, plants and bacteria, GTP => riboflavin/FMN/FAD (module M00125, partly present):
1. GTP => 2,5-Diamino-6-(5-phospho-D-ribosylamino)pyrimidin-4(3H)-one. GTP + 4 H2O <=> Formate + 2,5-Diamino-6-(5-phospho-D-ribosylamino)pyrimidin-4(3H)-one + 2 Orthophosphate (R00425, EC 3.5.4.25). Catalysed by 3,4-dihydroxy 2-butanone 4-phosphate synthase / GTP cyclohydrolase II: DTQ13_03945.
2. 2,5-Diamino-6-(5-phospho-D-ribosylamino)pyrimidin-4(3H)-one => 5-Amino-6-(5'-phosphoribosylamino)uracil. 2,5-Diamino-6-(5-phospho-D-ribosylamino)pyrimidin-4(3H)-one + H2O <=> 5-Amino-6-(5'-phosphoribosylamino)uracil + Ammonia (R03459, EC 3.5.4.26). Catalysed by diaminohydroxyphosphoribosylaminopyrimidine deaminase / 5-amino-6-(5-phosphoribosylamino)uracil reductase: ribD (DTQ13_03955).
3. 5-Amino-6-(5'-phosphoribosylamino)uracil => 5-Amino-6-(5'-phospho-D-ribitylamino)uracil. 5-Amino-6-(5'-phospho-D-ribitylamino)uracil + NADP+ <=> 5-Amino-6-(5'-phosphoribosylamino)uracil + NADPH + H+ (R03458, EC 1.1.1.193). Catalysed by diaminohydroxyphosphoribosylaminopyrimidine deaminase / 5-amino-6-(5-phosphoribosylamino)uracil reductase: ribD.
4. 5-Amino-6-(5'-phospho-D-ribitylamino)uracil => 5-Amino-6-(1-D-ribitylamino)uracil. Reaction R07280. No gene is listed for this step.
5. New starting compound: D-Ribulose 5-phosphate => L-3,4-Dihydroxybutan-2-one 4-phosphate. D-Ribulose 5-phosphate <=> L-3,4-Dihydroxybutan-2-one 4-phosphate + Formate (R07281, EC 4.1.99.12). Catalysed by 3,4-dihydroxy 2-butanone 4-phosphate synthase / GTP cyclohydrolase II: DTQ13_03945.
6. 5-Amino-6-(1-D-ribitylamino)uracil + L-3,4-Dihydroxybutan-2-one 4-phosphate => 6,7-Dimethyl-8-(D-ribityl)lumazine. 5-Amino-6-(1-D-ribitylamino)uracil + L-3,4-Dihydroxybutan-2-one 4-phosphate <=> 6,7-Dimethyl-8-(D-ribityl)lumazine + 2 H2O + Orthophosphate (R04457, EC 2.5.1.78). Catalysed by 6,7-dimethyl-8-ribityllumazine synthase: DTQ13_03940.
7. 6,7-Dimethyl-8-(D-ribityl)lumazine => Riboflavin. 2 6,7-Dimethyl-8-(D-ribityl)lumazine <=> Riboflavin + 5-Amino-6-(1-D-ribitylamino)uracil (R00066, EC 2.5.1.9). Catalysed by riboflavin synthase: DTQ13_03950.
8. Riboflavin => FMN. ATP + Riboflavin <=> ADP + FMN (R00549, EC 2.7.1.26). Catalysed by riboflavin kinase / FMN adenylyltransferase: DTQ13_03525.
9. FMN => FAD. ATP + FMN <=> Diphosphate + FAD (R00161, EC 2.7.7.2). Catalysed by riboflavin kinase / FMN adenylyltransferase: DTQ13_03525.

De novo pyrimidine biosynthesis, glutamine (+ PRPP) => UMP (module M00051, partly present):
1. L-Glutamine => Carbamoyl phosphate. 2 ATP + L-Glutamine + HCO3- + H2O <=> 2 ADP + Orthophosphate + L-Glutamate + Carbamoyl phosphate (R00575, EC 6.3.5.5). Catalysed by carbamoyl-phosphate synthase large subunit: DTQ13_01785; carbamoyl-phosphate synthase small subunit: DTQ13_01780.
2. Carbamoyl phosphate => N-Carbamoyl-L-aspartate. Carbamoyl phosphate + L-Aspartate <=> Orthophosphate + N-Carbamoyl-L-aspartate (R01397, EC 2.1.3.2). Catalysed by aspartate carbamoyltransferase catalytic subunit: DTQ13_06315.
3. N-Carbamoyl-L-aspartate => (S)-Dihydroorotate. (S)-Dihydroorotate + H2O <=> N-Carbamoyl-L-aspartate (R01993, EC 3.5.2.3). Catalysed by dihydroorotase: DTQ13_00425, DTQ13_06310.
4. (S)-Dihydroorotate => Orotate. (S)-Dihydroorotate + Quinone <=> Orotate + Hydroquinone (R01868, EC 1.3.5.2). Catalysed by dihydroorotate dehydrogenase: DTQ13_03045.
5. Orotate + 5-Phospho-alpha-D-ribose 1-diphosphate => Orotidine 5'-phosphate. Orotidine 5'-phosphate + Diphosphate <=> Orotate + 5-Phospho-alpha-D-ribose 1-diphosphate (R01870, EC 2.4.2.10). Catalysed by orotate phosphoribosyltransferase: DTQ13_00310.
6. Orotidine 5'-phosphate => UMP. Orotidine 5'-phosphate <=> UMP + CO2 (R00965, EC 4.1.1.23). Catalysed by orotidine-5'-phosphate decarboxylase: DTQ13_08940.

Siroheme biosynthesis, glutamyl-tRNA => siroheme (module M00846, partly present):
1. L-Glutamyl-tRNA(Glu) => (S)-4-Amino-5-oxopentanoate. Reaction R04109. No gene is listed for this step.
2. (S)-4-Amino-5-oxopentanoate => 5-Aminolevulinate. Reaction R02272. No gene is listed for this step.
3. 5-Aminolevulinate => Porphobilinogen. Reaction R00036 (DTQ13_08415), as in step 4 of module M00121.
4. Porphobilinogen => Hydroxymethylbilane. Reaction R00084 (DTQ13_07790), as in step 5 of module M00121.
5. Hydroxymethylbilane => Uroporphyrinogen III. Reaction R03165 (DTQ13_07795), as in step 6 of module M00121.
6. Uroporphyrinogen III => Precorrin 2. 2 S-Adenosyl-L-methionine + Uroporphyrinogen III <=> 2 S-Adenosyl-L-homocysteine + Precorrin 2 (R03194, EC 2.1.1.107). Catalysed by uroporphyrin-III C-methyltransferase / precorrin-2 dehydrogenase / sirohydrochlorin ferrochelatase: cobA (DTQ13_05095).
7. Precorrin 2 => Sirohydrochlorin. Precorrin 2 + NAD+ <=> Sirohydrochlorin + NADH + H+ (R03947, EC 1.3.1.76). Catalysed by uroporphyrin-III C-methyltransferase / precorrin-2 dehydrogenase / sirohydrochlorin ferrochelatase: cobA.
8. Sirohydrochlorin => Siroheme. Siroheme + 2 H+ <=> Fe2+ + Sirohydrochlorin (R02864, EC 4.99.1.4). Catalysed by uroporphyrin-III C-methyltransferase / precorrin-2 dehydrogenase / sirohydrochlorin ferrochelatase: cobA.

Ubiquinone biosynthesis, prokaryotes, chorismate (+ polyprenyl-PP) => ubiquinol (module M00117, partly present):
1. Chorismate <=> 4-Hydroxybenzoate. Reaction R01302. No gene is listed for this step.
2. 4-Hydroxybenzoate + all-trans-Polyprenyl diphosphate => 4-Hydroxy-3-polyprenylbenzoate. all-trans-Polyprenyl diphosphate + 4-Hydroxybenzoate <=> 4-Hydroxy-3-polyprenylbenzoate + Diphosphate (R05000, EC 2.5.1.39). Catalysed by 4-hydroxybenzoate polyprenyltransferase: ubiA (DTQ13_00390).
3. 4-Hydroxy-3-polyprenylbenzoate => 2-Polyprenylphenol. Reaction R04985. No gene is listed for this step.
4. 2-Polyprenylphenol => 2-Polyprenyl-6-hydroxyphenol. Reaction R08768. No gene is listed for this step.
5. 2-Polyprenyl-6-hydroxyphenol => 2-Polyprenyl-6-methoxyphenol. 2-Polyprenyl-6-hydroxyphenol + S-Adenosyl-L-methionine <=> 2-Polyprenyl-6-methoxyphenol + S-Adenosyl-L-homocysteine (R08769, EC 2.1.1.222). Catalysed by 2-polyprenyl-6-hydroxyphenyl methylase / 3-demethylubiquinone-9 3-methyltransferase: DTQ13_00590.
6. 2-Polyprenyl-6-methoxyphenol => 2-Methoxy-6-all-trans-polyprenyl-1,4-benzoquinol. 2-Polyprenyl-6-methoxyphenol + Oxygen <=> 2-Methoxy-6-all-trans-polyprenyl-1,4-benzoquinol + H2O (R12658, EC 1.14.13.-). Catalysed by 2-octaprenyl-6-methoxyphenol hydroxylase: DTQ13_02285.
7. 2-Methoxy-6-all-trans-polyprenyl-1,4-benzoquinol => 5-Methoxy-2-methyl-3-(all-trans-polyprenyl)benzene-1,4-diol. S-Adenosyl-L-methionine + 2-Methoxy-6-all-trans-polyprenyl-1,4-benzoquinol <=> S-Adenosyl-L-homocysteine + 5-Methoxy-2-methyl-3-(all-trans-polyprenyl)benzene-1,4-diol (R09737, EC 2.1.1.201). Catalysed by demethylmenaquinone methyltransferase / 2-methoxy-6-polyprenyl-1,4-benzoquinol methylase: DTQ13_09160.
8. 5-Methoxy-2-methyl-3-(all-trans-polyprenyl)benzene-1,4-diol => 3-Demethylubiquinol. Reaction R12067. No gene is listed for this step.
9. 3-Demethylubiquinol => Ubiquinol. S-Adenosyl-L-methionine + 3-Demethylubiquinol <=> S-Adenosyl-L-homocysteine + Ubiquinol (R12657, EC 2.1.1.64). Catalysed by 2-polyprenyl-6-hydroxyphenyl methylase / 3-demethylubiquinone-9 3-methyltransferase: DTQ13_00590.

Pyridoxal phosphate biosynthesis, erythrose-4P => pyridoxal-P (module M00124, partly present):
1. D-Erythrose 4-phosphate <=> 4-Phospho-D-erythronate. Reaction R01825. No gene is listed for this step.
2. 4-Phospho-D-erythronate <=> 2-Oxo-3-hydroxy-4-phosphobutanoate. Reaction R04210. No gene is listed for this step.
3. 2-Oxo-3-hydroxy-4-phosphobutanoate <=> O-Phospho-4-hydroxy-L-threonine. O-Phospho-4-hydroxy-L-threonine + 2-Oxoglutarate <=> 2-Oxo-3-hydroxy-4-phosphobutanoate + L-Glutamate (R05085, EC 2.6.1.52). Catalysed by phosphoserine aminotransferase: DTQ13_03335.
4. O-Phospho-4-hydroxy-L-threonine => 2-Amino-3-oxo-4-phosphonooxybutyrate. O-Phospho-4-hydroxy-L-threonine + NAD+ <=> 2-Amino-3-oxo-4-phosphonooxybutyrate + NADH + H+ (R05681, EC 1.1.1.262). Catalysed by 4-hydroxythreonine-4-phosphate dehydrogenase: DTQ13_08960.
5. 2-Amino-3-oxo-4-phosphonooxybutyrate => 3-Amino-2-oxopropyl phosphate. 2-Amino-3-oxo-4-phosphonooxybutyrate <=> 3-Amino-2-oxopropyl phosphate + CO2 (R07406, EC 1.1.1.262). Catalysed by 4-hydroxythreonine-4-phosphate dehydrogenase: DTQ13_08960.
6. 3-Amino-2-oxopropyl phosphate => Pyridoxine phosphate. 3-Amino-2-oxopropyl phosphate + 1-Deoxy-D-xylulose 5-phosphate <=> Pyridoxine phosphate + Orthophosphate + 2 H2O (R05838, EC 2.6.99.2). Catalysed by pyridoxine 5-phosphate synthase: DTQ13_08965.
7. Pyridoxine phosphate => Pyridoxal phosphate. Pyridoxine phosphate + Oxygen <=> Hydrogen peroxide + Pyridoxal phosphate (R00278, EC 1.4.3.5). Catalysed by pyridoxamine 5'-phosphate oxidase: pdxH (DTQ13_06470).

NAD biosynthesis, aspartate => quinolinate => NAD (module M00115, partly present):
1. L-Aspartate => Iminoaspartate. L-Aspartate + Oxygen <=> Iminoaspartate + Hydrogen peroxide (R00481, EC 1.4.3.16). Catalysed by L-aspartate oxidase: DTQ13_01625.
2. Iminoaspartate => Quinolinate. Quinolinate + 2 H2O + Orthophosphate <=> Iminoaspartate + Glycerone phosphate (R04292, EC 2.5.1.72). Catalysed by quinolinate synthase: DTQ13_01620.
3. Quinolinate => Nicotinate D-ribonucleotide. Nicotinate D-ribonucleotide + Diphosphate + CO2 <=> Quinolinate + 5-Phospho-alpha-D-ribose 1-diphosphate (R03348, EC 2.4.2.19). Catalysed by nicotinate-nucleotide pyrophosphorylase (carboxylating): nadC (DTQ13_01630).
4. Nicotinate D-ribonucleotide => Deamino-NAD+. ATP + Nicotinate D-ribonucleotide <=> Diphosphate + Deamino-NAD+ (R03005, EC 2.7.7.18). Catalysed by nicotinate-nucleotide adenylyltransferase: DTQ13_04580.
5. Deamino-NAD+ => NAD+. Reaction R00189 or R00257. No gene is listed for this step.

C1-unit interconversion, prokaryotes (module M00140, partly present):
1. Tetrahydrofolate => 5,10-Methylenetetrahydrofolate. 5,10-Methylenetetrahydrofolate + Glycine + H2O <=> Tetrahydrofolate + L-Serine (R00945, EC 2.1.2.1). Catalysed by glycine hydroxymethyltransferase: DTQ13_08435.
2. 5,10-Methylenetetrahydrofolate <=> 5,10-Methenyltetrahydrofolate. 5,10-Methylenetetrahydrofolate + NADP+ <=> 5,10-Methenyltetrahydrofolate + NADPH (R01220, EC 1.5.1.5). Catalysed by methylenetetrahydrofolate dehydrogenase (NADP+) / methenyltetrahydrofolate cyclohydrolase: DTQ13_05950.
3. 5,10-Methenyltetrahydrofolate <=> 10-Formyltetrahydrofolate. 5,10-Methenyltetrahydrofolate + H2O <=> 10-Formyltetrahydrofolate + H+ (R01655, EC 3.5.4.9). Catalysed by methylenetetrahydrofolate dehydrogenase (NADP+) / methenyltetrahydrofolate cyclohydrolase: DTQ13_05950.
4. 10-Formyltetrahydrofolate => Tetrahydrofolate. Reaction R00943. No gene is listed for this step.

Pantothenate biosynthesis, valine/L-aspartate => pantothenate (module M00119, partly present):
1. L-Valine <=> 3-Methyl-2-oxobutanoic acid. L-Valine + 2-Oxoglutarate <=> 3-Methyl-2-oxobutanoic acid + L-Glutamate (R01214, EC 2.6.1.42). Catalysed by branched-chain amino acid aminotransferase: DTQ13_02980.
2. 3-Methyl-2-oxobutanoic acid => 2-Dehydropantoate. 5,10-Methylenetetrahydrofolate + 3-Methyl-2-oxobutanoic acid + H2O <=> Tetrahydrofolate + 2-Dehydropantoate (R01226, EC 2.1.2.11). Catalysed by 3-methyl-2-oxobutanoate hydroxymethyltransferase: panB (DTQ13_04395).
3. 2-Dehydropantoate => (R)-Pantoate. Reaction R02472. No gene is listed for this step.
4. New starting compound: L-Aspartate => beta-Alanine. Reaction R00489. No gene is listed for this step.
5. (R)-Pantoate + beta-Alanine => Pantothenate. ATP + (R)-Pantoate + beta-Alanine <=> AMP + Diphosphate + Pantothenate (R02473, EC 6.3.2.1). Catalysed by pantoate--beta-alanine ligase: DTQ13_06935.

Coenzyme A biosynthesis, pantothenate => CoA (module M00120, partly present):
1. Pantothenate => D-4'-Phosphopantothenate. ATP + Pantothenate <=> ADP + D-4'-Phosphopantothenate (R03018, EC 2.7.1.33). Catalysed by type III pantothenate kinase: DTQ13_00690.
2. D-4'-Phosphopantothenate => (R)-4'-Phosphopantothenoyl-L-cysteine. Reaction R04230 or R04231. No gene is listed for this step.
3. (R)-4'-Phosphopantothenoyl-L-cysteine => Pantetheine 4'-phosphate. Reaction R03269. No gene is listed for this step.
4. Pantetheine 4'-phosphate => Dephospho-CoA. ATP + Pantetheine 4'-phosphate <=> Diphosphate + Dephospho-CoA (R03035, EC 2.7.7.3). Catalysed by pantetheine-phosphate adenylyltransferase: DTQ13_05355.
5. Dephospho-CoA => CoA. ATP + Dephospho-CoA <=> ADP + CoA (R00130, EC 2.7.1.24). Catalysed by dephospho-CoA kinase: DTQ13_00440.

Further reactions:
* Hydrogenobyrinate a,c diamide => Cob(II)yrinate a,c diamide. Hydrogenobyrinate a,c diamide + Cobalt ion + ATP + H2O <=> Cob(II)yrinate a,c diamide + Orthophosphate + ADP + H+ (R05227, EC 6.6.1.2). Catalysed by cobaltochelatase CobS: DTQ13_00650; cobaltochelatase CobT: DTQ13_00655.
* 4-Amino-5-hydroxymethyl-2-methylpyrimidine diphosphate + 2-(2-Carboxy-4-methylthiazol-5-yl)ethyl phosphate => Thiamin monophosphate. 4-Amino-5-hydroxymethyl-2-methylpyrimidine diphosphate + 2-(2-Carboxy-4-methylthiazol-5-yl)ethyl phosphate <=> Thiamin monophosphate + Diphosphate + CO2 (R10712, EC 2.5.1.3). Catalysed by thiamine-phosphate pyrophosphorylase: DTQ13_01425.
* Thiamin monophosphate => Thiamin diphosphate. ATP + Thiamin monophosphate <=> ADP + Thiamin diphosphate (R00617, EC 2.7.4.16). Catalysed by thiamine-monophosphate kinase: thiL (DTQ13_09095).
* Demethylmenaquinol => Menaquinol. Demethylmenaquinol + S-Adenosyl-L-methionine <=> Menaquinol + S-Adenosyl-L-homocysteine (R09736, EC 2.1.1.163). Catalysed by demethylmenaquinone methyltransferase / 2-methoxy-6-polyprenyl-1,4-benzoquinol methylase: DTQ13_09160.
* N1-(5-Phospho-alpha-D-ribosyl)-5,6-dimethylbenzimidazole => alpha-Ribazole. N1-(5-Phospho-alpha-D-ribosyl)-5,6-dimethylbenzimidazole + H2O <=> alpha-Ribazole + Orthophosphate (R04594, EC 3.1.3.73). Catalysed by alpha-ribazole phosphatase: DTQ13_04205.
* Coproporphyrin III => Fe-coproporphyrin III. Fe-coproporphyrin III + 2 H+ <=> Coproporphyrin III + Fe2+ (R11329, EC 4.99.1.9). Catalysed by protoporphyrin/coproporphyrin ferrochelatase: DTQ13_05590.
* Glycine => 5-Aminolevulinate. Succinyl-CoA + Glycine <=> 5-Aminolevulinate + CoA + CO2 (R00830, EC 2.3.1.37). Catalysed by 5-aminolevulinate synthase: hemA (DTQ13_06590).
* 7,8-Dihydroneopterin => 6-(Hydroxymethyl)-7,8-dihydropterin. 7,8-Dihydroneopterin <=> Glycolaldehyde + 6-(Hydroxymethyl)-7,8-dihydropterin (R03504, EC 4.1.2.25). Catalysed by dihydroneopterin aldolase / 2-amino-4-hydroxy-6-hydroxymethyldihydropteridine diphosphokinase: folK (DTQ13_05275).
* 6-(Hydroxymethyl)-7,8-dihydropterin => Dihydropteroate. 6-(Hydroxymethyl)-7,8-dihydropterin + 4-Aminobenzoate <=> Dihydropteroate + H2O (R03066, EC 2.5.1.15). Catalysed by dihydropteroate synthase: folP (DTQ13_05270).
* 6-Hydroxymethyl-7,8-dihydropterin diphosphate => Dihydropteroate. 6-Hydroxymethyl-7,8-dihydropterin diphosphate + 4-Aminobenzoate <=> Diphosphate + Dihydropteroate (R03067, EC 2.5.1.15). Catalysed by dihydropteroate synthase: folP.
* Dihydropteroate => Dihydrofolate. ATP + Dihydropteroate + L-Glutamate <=> ADP + Orthophosphate + Dihydrofolate (R02237, EC 6.3.2.12, 6.3.2.17). Catalysed by dihydrofolate synthase / folylpolyglutamate synthase: DTQ13_05525.
* D-Glucose 1-phosphate => UDP-glucose. UTP + D-Glucose 1-phosphate <=> Diphosphate + UDP-glucose (R00289, EC 2.7.7.9). Catalysed by UTP--glucose-1-phosphate uridylyltransferase: galU (DTQ13_00620).
* UDP-glucose => UDP-glucuronate. UDP-glucose + H2O + 2 NAD+ <=> UDP-glucuronate + 2 NADH + 2 H+ (R00286, EC 1.1.1.22). Catalysed by UDPglucose 6-dehydrogenase: DTQ13_03775.
* L-Gulonate => L-Gulono-1,4-lactone. L-Gulono-1,4-lactone + H2O <=> L-Gulonate (R02933, EC 3.1.1.17). Catalysed by gluconolactonase: DTQ13_06970.
* 8-Amino-7-(carboxyamino)nonanoate => Dethiobiotin. 8-Amino-7-(carboxyamino)nonanoate + ATP <=> Dethiobiotin + ADP + Orthophosphate (R12934, EC 6.3.3.3). Catalysed by dethiobiotin synthetase: DTQ13_04670.
* Chorismate => 4-Amino-4-deoxychorismate. Chorismate + L-Glutamine <=> 4-Amino-4-deoxychorismate + L-Glutamate (R01716, EC 2.6.1.85). Catalysed by para-aminobenzoate synthetase component I: DTQ13_05345.
* Phylloquinone => Phylloquinol. Phylloquinone + NADH + H+ <=> Phylloquinol + NAD+ (R03816, EC 1.6.5.2). Catalysed by NAD(P)H dehydrogenase (quinone): DTQ13_04340.
* Heme => Heme O. Heme + H2O + trans,trans-Farnesyl diphosphate <=> Heme O + Diphosphate (R07411, EC 2.5.1.141). Catalysed by heme o synthase: DTQ13_07710.
* GTP => 7,8-Dihydroneopterin 3'-triphosphate. GTP + H2O <=> 7,8-Dihydroneopterin 3'-triphosphate + Formate (R00424, EC 3.5.4.16). Catalysed by GTP cyclohydrolase IA: folE (DTQ13_05280).
* 7,8-Dihydroneopterin 3'-triphosphate => 6-Pyruvoyltetrahydropterin. 7,8-Dihydroneopterin 3'-triphosphate <=> 6-Pyruvoyltetrahydropterin + Triphosphate (R04286, EC 4.2.3.12). Catalysed by 6-pyruvoyltetrahydropterin/6-carboxytetrahydropterin synthase: DTQ13_05285.
* 4-Methyl-5-(2-phosphooxyethyl)thiazole + 4-Amino-5-hydroxymethyl-2-methylpyrimidine diphosphate => Thiamin monophosphate. 4-Amino-5-hydroxymethyl-2-methylpyrimidine diphosphate + 4-Methyl-5-(2-phosphooxyethyl)thiazole <=> Diphosphate + Thiamin monophosphate (R03223, EC 2.5.1.3). Catalysed by thiamine-phosphate pyrophosphorylase: DTQ13_01425.
* Menaquinone => Menaquinol. Menaquinone + H+ + NADH <=> Menaquinol + NAD+ (R02964, EC 1.6.5.2). Catalysed by NAD(P)H dehydrogenase (quinone): DTQ13_04340.
* NAD+ => NADP+. ATP + NAD+ <=> ADP + NADP+ (R00104, EC 2.7.1.23). Catalysed by NAD+ kinase: DTQ13_02215.
* Tetrahydrofolate <=> THF-L-glutamate. ATP + Tetrahydrofolate + L-Glutamate <=> ADP + Orthophosphate + THF-L-glutamate (R00942, EC 6.3.2.17). Catalysed by dihydrofolate synthase / folylpolyglutamate synthase: DTQ13_05525.
* UDP-glucuronate <=> UDP-D-galacturonate (R01385, EC 5.1.3.6). Catalysed by UDP-glucuronate 4-epimerase: DTQ13_04610.
* Enzyme N6-(dihydrolipoyl)lysine <=> Enzyme N6-(lipoyl)lysine. Enzyme N6-(dihydrolipoyl)lysine + NAD+ <=> Enzyme N6-(lipoyl)lysine + NADH + H+ (R07618, EC 1.8.1.4). Catalysed by dihydrolipoyl dehydrogenase: lpdA (DTQ13_08335).
* L-Methionine => S-Adenosyl-L-methionine. Orthophosphate + Diphosphate + S-Adenosyl-L-methionine <=> ATP + L-Methionine + H2O (R00177, EC 2.5.1.6). Catalysed by S-adenosylmethionine synthetase: DTQ13_05625.
* Nicotinamide => Nicotinate. Nicotinamide + H2O <=> Nicotinate + Ammonia (R01268, EC 3.5.1.19). Catalysed by nicotinamidase/pyrazinamidase: DTQ13_01120.
* Nicotinate => Nicotinate D-ribonucleotide. Nicotinate D-ribonucleotide + Diphosphate + ADP + Orthophosphate <=> Nicotinate + 5-Phospho-alpha-D-ribose 1-diphosphate + ATP + H2O + H+ (R01724, EC 6.3.4.21). Catalysed by nicotinate phosphoribosyltransferase: DTQ13_07270.
* L-Cysteine => [Enzyme]-S-sulfanylcysteine. [Enzyme]-cysteine + L-Cysteine <=> [Enzyme]-S-sulfanylcysteine + L-Alanine (R07460, EC 2.8.1.7). Catalysed by cysteine desulfurase: DTQ13_04845, DTQ13_04850.
* THF-polyglutamate <=> THF-polyglutamate. ATP + THF-polyglutamate(n) + L-Glutamate <=> ADP + Orthophosphate + THF-polyglutamate(n+1) (R04241, EC 6.3.2.17). Catalysed by dihydrofolate synthase / folylpolyglutamate synthase: DTQ13_05525.

Modules complete in this genome:
* Adenine ribonucleotide biosynthesis, IMP => ADP,ATP (M00049)
* Pyrimidine ribonucleotide biosynthesis, UMP => UDP/UTP,CDP/CTP (M00052)
* Glutathione biosynthesis, glutamate => glutathione (M00118)
* Biotin biosynthesis, pimeloyl-ACP/CoA => biotin (M00123)
* Pimeloyl-ACP biosynthesis, BioC-BioH pathway, malonyl-ACP => pimeloyl-ACP (M00572)
* Lipoic acid biosynthesis, plants and bacteria, octanoyl-ACP => dihydrolipoyl-E2/H (M00881)
